AGORA2 Vibrio fluvialis 560: Starch and sucrose metabolism
Organism: Vibrio fluvialis 560
17 reactions and 13 genes.

1. Amylomaltase (maltotriose), EC 2.4.1.25
   Maltose + maltotriose => D-glucose + Maltotetraose  (cytosol)
   Genes: g.244760.CDS.1400
   MetaNetX MNXR94163

2. beta-glucosidase (methyl-alpha-D-glucoside), EC 3.2.1.21
   H2O + alpha-Methyl-D-glucoside <=> D-glucose + methanol  (cytosol)
   Genes: g.244760.CDS.3132 or g.244760.CDS.582
   MetaNetX MNXR94312

3. beta-glucosidase, EC 3.2.1.21
   H2O + beta-Methylglucoside <=> D-glucose + methanol  (cytosol)
   Genes: g.244760.CDS.582 or g.244760.CDS.3132
   MetaNetX MNXR94313

4. Amylomaltase (maltotetraose), EC 2.4.1.25
   Maltose + Maltotetraose => D-glucose + maltopentaose  (cytosol)
   Genes: g.244760.CDS.1400
   MetaNetX MNXR94164

5. Amylomaltase (maltopentaose), EC 2.4.1.25
   Maltose + maltopentaose => D-glucose + Maltohexaose  (cytosol)
   Genes: g.244760.CDS.1400
   MetaNetX MNXR94165

6. Amylomaltase (maltohexaose), EC 2.4.1.25
   Maltose + Maltohexaose => D-glucose + maltoheptaose  (cytosol)
   Genes: g.244760.CDS.1400
   MetaNetX MNXR94166

7. 1,4-beta-D-Glucan glucohydrolase, EC 3.2.1.21
   cellobiose + H2O => 2 D-glucose  (cytosol)
   Genes: g.244760.CDS.3132 or g.244760.CDS.582
   MetaNetX MNXR6106

8. beta-glucoside kinase, cellobiose kinase
   ATP + cellobiose => 6-Phospho-beta-D-glucosyl-(1,4)-D-glucose + ADP + H+  (cytosol)
   Genes: g.244760.CDS.808
   MetaNetX MNXR26477

9. beta-fructofuranosidase, EC 3.2.1.26
   H2O + Sucrose 6-phosphate => D-Fructose + D-Glucose 6-phosphate  (cytosol)
   Genes: g.244760.CDS.236
   MetaNetX MNXR82862

10. glycogen synthase (ADPGlc), EC 2.4.1.21
   ADP alpha-D-glucoside(2-) => ADP + Glycogen + H+  (cytosol)
   Genes: g.244760.CDS.342
   MetaNetX MNXR80378

11. glycogen phosphorylase
   Glycogen + phosphate => D-Glucose 1-phosphate  (cytosol)
   Genes: g.244760.CDS.1240
   MetaNetX MNXR93939

12. 3 phospho D glyceroyl phosphate alpha D glucose 1 phosphate 6 phosphotransferase
   3-Phospho-D-glyceroyl phosphate + D-Glucose 1-phosphate <=> 3-Phospho-D-glycerate + Alpha-D-Glucose 1,6-bisphosphate  (cytosol)
   Genes: g.244760.CDS.127
   MetaNetX MNXR33785

13. Alpha-Glucosidase, EC 3.2.1.20
   H2O + Maltose => 2 D-glucose  (cytosol)
   Genes: ((g.244760.CDS.2189)) or ((g.244760.CDS.3877))
   KEGG R00028; MetaNetX MNXR101350

14. maltose-6-phosphate hydrolase, EC 3.2.1.122
   H2O + Maltose 6-phosphate => D-Glucose 6-phosphate + D-glucose  (cytosol)
   MetaNetX MNXR93691

15. maltose O-acetyltransferase, EC 2.3.1.79
   Acetyl-CoA + Maltose <=> Acetyl-maltose + CoA  (cytosol)
   Genes: g.244760.CDS.3168
   MetaNetX MNXR3392

16. trehalose-6-phosphate hydrolase, EC 3.2.1.93
   H2O + alpha,alpha-Trehalose 6-phosphate => D-Glucose 6-phosphate + D-glucose  (cytosol)
   Genes: g.244760.CDS.1149
   MetaNetX MNXR93690

17. UDPglucose Pyrophosphohydrolase, EC 3.6.1.45, 3.6.1.8, 3.6.1.9
   H2O + UDPglucose => D-Glucose 1-phosphate + 2 H+ + UMP  (cytosol)
   Genes: g.244760.CDS.710
   KEGG R00287; MetaNetX MNXR105070